# Toluene degradation - Lysobacter enzymogenes C3
KEGG pathway lez00623
Organism: Lysobacter enzymogenes C3 (Prokaryotes > Bacteria > other Gammaproteobacteria > Lysobacter)
Genes are placed on KEGG's reference pathway by orthology. The organism may not use every step.
Class: Metabolism > Xenobiotics biodegradation and metabolism

Reactions
- 3-Chloro-2-methyldienelactone => 3-Chloro-2-methylmaleylacetate. 3-Chloro-2-methyldienelactone + H2O <=> 3-Chloro-2-methylmaleylacetate (R09220, EC 3.1.1.45). Catalysed by carboxymethylenebutenolidase: GLE_3138.
- 2-Chloro-5-methyl-cis-dienelactone => 2-Chloro-5-methylmaleylacetate. 2-Chloro-5-methyl-cis-dienelactone + H2O <=> 2-Chloro-5-methylmaleylacetate (R09222, EC 3.1.1.45). Catalysed by carboxymethylenebutenolidase: GLE_3138.
